AGORA2 Escherichia coli KTE144: Purine synthesis
Organism: Escherichia coli KTE144
13 reactions and 14 genes.

reaction | equation | compartment | EC | gene rule | PMID
ADSL1r: adenylsuccinate lyase | N6-(1,2-Dicarboxyethyl)-AMP ⇌ AMP + Fumarate | cytosol | 4.3.2.2 | (A1YY_RS17525 or WP_000423742.1) or (A1YY_RS17525 or WP_000423742.1) | -
ADSL2r: adenylosuccinate lyase | (S)-2-[5-Amino-1-(5-phospho-D-ribosyl)imidazole-4-carboxamido]succinate ⇌ 5-Amino-1-(5-Phospho-D-ribosyl)imidazole-4-carboxamide + Fumarate | cytosol | 4.3.2.2 | (A1YY_RS17525 or WP_000423742.1) or (WP_000423742.1 or A1YY_RS17525) | -
AICART: Phosphoribosylaminoimidazolecarboxamide Formyltransferase | 10-Formyltetrahydrofolate + 5-Amino-1-(5-Phospho-D-ribosyl)imidazole-4-carboxamide ⇌ 5-Formamido-1-(5-phospho-D-ribosyl)imidazole-4-carboxamide + 5,6,7,8-Tetrahydrofolate | cytosol | 2.1.2.3 | 1182724.3.3987_12.peg | -
IMPC: IMP Cyclohydrolase | H2O + IMP ⇌ 5-Formamido-1-(5-phospho-D-ribosyl)imidazole-4-carboxamide | cytosol | 2.1.2.3, 3.5.4.10 | 1182724.3.3987_12.peg | -
GLUPRT: Glutamine Phosphoribosyldiphosphate Amidotransferase | L-glutamine + H2O + 5-Phospho-alpha-D-ribose 1-diphosphate → L-glutamate + Diphosphate + 5-Phospho-beta-D-ribosylamine | cytosol | 2.4.2.14 | 1182724.3.2199.peg | -
PRAGS: phosphoribosylglycinamide synthetase | ATP + Glycine + 5-Phospho-beta-D-ribosylamine → ADP + N1-(5-Phospho-D-ribosyl)glycinamide + H+ + phosphate | cytosol | 6.3.4.13 | 1182724.3.3986.peg | -
GARFTi: phosphoribosylglycinamide formyltransferase, irreversible | 10-Formyltetrahydrofolate + N1-(5-Phospho-D-ribosyl)glycinamide → N2-Formyl-N1-(5-phospho-D-ribosyl)glycinamide + H+ + 5,6,7,8-Tetrahydrofolate | cytosol | 2.1.2.2 | 1182724.3.1711_4.peg or 1182724.3.2368_3.peg | -
PRFGS: Phosphoribosylformylglycinamidine Synthase | ATP + N2-Formyl-N1-(5-phospho-D-ribosyl)glycinamide + L-glutamine + H2O → ADP + 2-(Formamido)-N1-(5-phospho-D-ribosyl)acetamidine + L-glutamate + H+ + phosphate | cytosol | 6.3.5.3 | 1182724.3.2480_5_6.peg or 1182724.3.2480_5_6.peg | -
PRAIS: phosphoribosylaminoimidazole synthase | ATP + 2-(Formamido)-N1-(5-phospho-D-ribosyl)acetamidine → ADP + 5-amino-1-(5-phospho-D-ribosyl)imidazole + 2 H+ + phosphate | cytosol | 6.3.3.1 | 1182724.3.2367_8.peg | -
AIRC4: Phosphoribosylaminoimidazole carboxylase | 5-amino-1-(5-phospho-D-ribosyl)imidazole + ATP + Bicarbonate → 5-amino-1-(5-phospho-D-ribosyl)imidazole-4-carboxylate + ADP + H+ + phosphate | cytosol | 4.1.1.21 | 1182724.3.306_9.peg | -
PRASCSi: phosphoribosylaminoimidazolesuccinocarboxamide synthase | 5-amino-1-(5-phospho-D-ribosyl)imidazole-4-carboxylate + L-aspartate + ATP → (S)-2-[5-Amino-1-(5-phospho-D-ribosyl)imidazole-4-carboxamido]succinate + ADP + H+ + phosphate | cytosol | 6.3.2.6 | 1182724.3.2343_10.peg | -
GART: GAR transformylase-T | ATP + Formate + N1-(5-Phospho-D-ribosyl)glycinamide → ADP + N2-Formyl-N1-(5-phospho-D-ribosyl)glycinamide + H+ + phosphate | cytosol | 2.1.2.- | WP_001600033.1 or A1YY_RS13970 | -
INSK: Insosine Kinase | ATP + Inosine → ADP + H+ + IMP | cytosol | 2.7.1.73 | A1YY_RS20915 | -